Nucleotide interconversion in Campylobacter coli 202 04
Subsystem of AGORA2 Campylobacter coli 202 04, a genome-scale metabolic model of Campylobacter coli 202 04, version 2.01. It holds 48 reactions and 28 genes.

1. Adenylate Kinase (ADK1), EC 2.7.4.3
   AMP + ATP <-> 2 ADP  (cytosol)
   Genes: 887299.3.600_17.peg
   Rhea 12976; KEGG R00127; MetaNetX MNXR95450

2. adenylate kinase (Inorganic triphosphate) (ADK2), EC 2.7.4.3
   AMP + triphosphate(5-) <-> ADP + Diphosphate  (cytosol)
   Genes: CCO69_RS05660 or WP_002781658.1
   MetaNetX MNXR480

3. Adentylate Kinase (GTP) (ADK3), EC 2.7.4.10, 2.7.4.4
   AMP + GTP <-> ADP + GDP  (cytosol)
   Genes: 887299.3.600_17.peg
   MetaNetX MNXR95452

4. Adenosine Kinase (ADNK1), EC 2.7.1.20, 2.7.1.74
   Adenosine + ATP -> ADP + AMP + H+  (cytosol)
   Genes: CCO69_RS04215 or WP_002822793.1
   Rhea 20827; KEGG R00185; MetaNetX MNXR95456

5. Adenylosuccinate Synthase (ADSS), EC 6.3.4.4
   L-aspartate + GTP + IMP -> N6-(1,2-Dicarboxyethyl)-AMP + GDP + 2 H+ + phosphate  (cytosol)
   Genes: 887299.3.291.peg
   Rhea 15756; KEGG R01135; MetaNetX MNXR95495

6. 3, 5-Bisphosphate Nucleotidase (BPNT), EC 3.1.3.7, 3.1.3.97
   H2O + adenosine 3,5-bismonophosphate(4-) -> AMP + phosphate  (cytosol)
   Genes: CCO69_RS03260
   Rhea 10043; KEGG R00188; MetaNetX MNXR96321

7. Cytidylate Kinase (CMP) (CYTK1), EC 2.7.4.14, 2.7.4.25
   ATP + CMP <-> ADP + CDP  (cytosol)
   Rhea 11603; KEGG R00512; MetaNetX MNXR97047

8. adenylate kinase (CTP) (ADK5)
   AMP + CTP <-> ADP + CDP  (cytosol)
   Genes: 887299.3.600_17.peg

9. Nucleoside-Diphosphate Kinase (ATP:CDP) (NDPK3), EC 2.7.4.6
   ATP + CDP <-> ADP + CTP  (cytosol)
   Genes: CCO69_RS06570 or ndk
   Rhea 25240; KEGG R00570; MetaNetX MNXR101936

10. dCTP deaminase (DCTPD2), EC 3.5.4.13
   CTP + H2O + H+ -> Ammonium + UTP  (cytosol)
   Genes: dcd or CCO69_RS01855
   MetaNetX MNXR82167

11. CTP Synthase (NH3) (CTPS1), EC 6.3.4.2
   ATP + Ammonium + UTP -> ADP + CTP + 2 H+ + phosphate  (cytosol)
   Genes: CCO69_RS00435 or (CCO69_RS05765 or FOC43_RS04240)
   Rhea 16600; KEGG R00571; MetaNetX MNXR96944

12. Nucleoside-Diphosphate Kinase (ATP:UDP) (NDPK2), EC 2.7.4.6
   ATP + UDP <-> ADP + UTP  (cytosol)
   Genes: 887299.3.413_16.peg
   Rhea 25101; KEGG R00156; MetaNetX MNXR101935

13. Uridine triphosphate:AMP phosphotransferase (UTPATPT), EC 2.7.4.10
   AMP + UTP <-> ADP + UDP  (cytosol)
   Genes: 887299.3.600_17.peg
   MetaNetX MNXR73615

14. Ribonucleoside-Diphosphate Reductase (CDP) (RNDR3), EC 1.17.4.1
   CDP + Reduced thioredoxin -> dCDP + H2O + Oxidized thioredoxin  (cytosol)
   Genes: CCO69_RS04840 or CCO69_RS00420
   KEGG R02024; MetaNetX MNXR104064

15. adenylate kinase (dCTP) (ADK8)
   AMP + dCTP <-> ADP + dCDP  (cytosol)
   Genes: 887299.3.600_17.peg

16. Nucleoside-Diphosphate Kinase (ATP:dCDP) (NDPK7), EC 2.7.4.6
   ATP + dCDP <-> ADP + dCTP  (cytosol)
   Genes: CCO69_RS06570 or ndk
   Rhea 27681; KEGG R02326; MetaNetX MNXR101939

17. dCTP deaminase (DCTPD), EC 3.5.4.13
   dCTP + H2O + H+ -> dUTP + Ammonium  (cytosol)
   Genes: CCO69_RS01855 or dcd
   Rhea 22683; KEGG R02325; MetaNetX MNXR97201

18. adenylate kinase (dUTP) (ADK11)
   AMP + dUTP <-> ADP + dUDP  (cytosol)
   Genes: 887299.3.600_17.peg

19. Nucleoside-Diphosphate Kinase (ATP:dUDP) (NDPK6), EC 2.7.4.6
   ATP + dUDP <-> ADP + dUTP  (cytosol)
   Genes: CCO69_RS06570 or ndk
   Rhea 28585; KEGG R02331; MetaNetX MNXR101938

20. ATP:dUMP Phosphotransferase (URIDK3), EC 3.2.1.18
   ATP + dUMP <-> ADP + dUDP  (cytosol)
   Genes: (gmk or CCO69_RS07625) or tmk
   MetaNetX MNXR70065

21. Deoxyguanylate Kinase (dGMP:ATP) (DGK1), EC 2.7.4.12, 2.7.4.13, 2.7.4.8
   ATP + dGMP <-> ADP + dGDP  (cytosol)
   Genes: (CCO69_RS07625 or gmk) or (gmk or CCO69_RS07625)
   Rhea 12700; KEGG R02090; MetaNetX MNXR97320

22. adenylate kinase (dGTP) (ADK9)
   AMP + dGTP <-> ADP + dGDP  (cytosol)
   Genes: 887299.3.600_17.peg

23. Nucleoside-Diphosphate Kinase (ATP:dGDP) (NDPK5), EC 2.7.4.6
   ATP + dGDP <-> ADP + dGTP  (cytosol)
   Genes: CCO69_RS06570 or ndk
   Rhea 27693; KEGG R01857; MetaNetX MNXR96118

24. Deoxyuridine Phosphorylase (DURIPP), EC 2.4.2.1, 2.4.2.2, 2.4.2.3, 2.4.2.4
   Deoxyuridine + phosphate <-> 2-Deoxy-D-ribose 1-phosphate + uracil  (cytosol)
   Genes: FOC43_RS07225
   Rhea 22827; KEGG R02484; MetaNetX MNXR97818

25. IMP Dehydrogenase (IMPD), EC 1.1.1.205
   H2O + IMP + NAD+ -> H+ + NADH + Xanthosine 5-phosphate  (cytosol)
   Genes: 887299.3.1319_19.peg
   Rhea 11711; KEGG R01130; MetaNetX MNXR100830

26. GMP Synthase (GMPS2), EC 6.3.5.2
   ATP + L-glutamine + H2O + Xanthosine 5-phosphate -> AMP + L-glutamate + GMP + 2 H+ + Diphosphate  (cytosol)
   Genes: 887299.3.42_17.peg
   Rhea 11683; KEGG R01231; MetaNetX MNXR100384

27. Guanylate Kinase (GMP:ATP) (GK1), EC 2.7.4.8
   ATP + GMP <-> ADP + GDP  (cytosol)
   Genes: (gmk or CCO69_RS07625) or (CCO69_RS07625 or gmk)
   Rhea 20783; KEGG R00332; MetaNetX MNXR100144

28. guanylate kinase (GMPdATP) (GK2), EC 2.7.4.8
   dATP + GMP <-> dADP + GDP  (cytosol)
   Genes: gmk or CCO69_RS07625
   MetaNetX MNXR69139

29. adenylate kinase (dATP) (ADK7)
   AMP + dATP <-> ADP + dADP  (cytosol)
   Genes: 887299.3.600_17.peg

30. Nucleoside-Diphosphate Kinase (ATP:dADP) (NDPK8), EC 2.7.4.6
   ATP + dADP <-> ADP + dATP  (cytosol)
   Genes: CCO69_RS06570 or ndk
   Rhea 27677; KEGG R01137; MetaNetX MNXR101940

31. ATP:AMP Phosphotransferase Ec:2.7.4.11 (r0345)
   ATP + dAMP(2-) <-> ADP + dADP  (cytosol)
   Genes: WP_002781658.1 or CCO69_RS05660
   MetaNetX MNXR68634

32. Nucleoside-Diphosphate Kinase (ATP:GDP) (NDPK1), EC 2.7.4.6
   ATP + GDP <-> ADP + GTP  (cytosol)
   Genes: CCO69_RS06570 or ndk
   Rhea 27689; KEGG R00330; MetaNetX MNXR96119

33. Nucleoside-Diphosphate Kinase (ATP:DIDP) (NDPK10), EC 2.7.4.6
   ATP + dIDP <-> ADP + dITP(4-)  (cytosol)
   Genes: ndk
   Rhea 30942; KEGG R03530; MetaNetX MNXR101934

34. Nucleoside-Diphosphate Kinase (ATP:IDP) (NDPK9), EC 2.7.4.6
   ATP + IDP(3-) <-> ADP + ITP(3-)  (cytosol)
   Genes: CCO69_RS06570 or ndk
   Rhea 30350; KEGG R00722; MetaNetX MNXR101941

35. ATP:nucleoside-phosphate phosphotransferase (NPPH)
   ATP + Nucleoside phosphate <-> ADP + Nucleoside diphosphate  (cytosol)
   Genes: gmk or CCO69_RS07625

36. guanosine-3,5-bis(diphosphate) 3-diphosphatase (PPGPPDP), EC 3.1.7.2
   H2O + Guanosine 3,5-bis(diphosphate) -> GDP + Diphosphate  (cytosol)
   Genes: CCO69_RS05415
   MetaNetX MNXR69771

37. Purine-Nucleoside Phosphorylase (Adenosine) (PUNP1), EC 2.4.2.1
   Adenosine + phosphate <-> Adenine + alpha-D-Ribose 1-phosphate  (cytosol)
   Genes: FOC43_RS07225
   Rhea 27645; KEGG R01561; MetaNetX MNXR103343

38. Purine-Nucleoside Phosphorylase (Xanthosine) (PUNP7), EC 2.4.2.-, 2.4.2.1
   phosphate + xanthosine <-> alpha-D-Ribose 1-phosphate + Xanthine  (cytosol)
   Genes: FOC43_RS07225
   Rhea 27641; KEGG R02297; MetaNetX MNXR103349

39. Ribonucleoside-Diphosphate Reductase (ADP) (RNDR1), EC 1.17.4.1
   ADP + Reduced thioredoxin -> dADP + H2O + Oxidized thioredoxin  (cytosol)
   Genes: CCO69_RS04840 or CCO69_RS00420
   KEGG R02017; MetaNetX MNXR104060

40. Ribonucleoside-Diphosphate Reductase (GDP) (RNDR2), EC 1.17.4.1
   GDP + Reduced thioredoxin -> dGDP + H2O + Oxidized thioredoxin  (cytosol)
   Genes: CCO69_RS04840 or CCO69_RS00420
   KEGG R02019; MetaNetX MNXR104062

41. Ribonucleoside-Diphosphate Reductase (UDP) (RNDR4), EC 1.17.4.1
   Reduced thioredoxin + UDP -> dUDP + H2O + Oxidized thioredoxin  (cytosol)
   Genes: CCO69_RS04840 or CCO69_RS00420
   KEGG R02018; MetaNetX MNXR104066

42. Sulfate Adenylyltransferase (SADT), EC 2.7.7.4
   ATP + H+ + sulfate -> 5-adenylyl sulfate(2-) + Diphosphate  (cytosol)
   Genes: 887299.3.1179_11.peg or 887299.3.1180_4.peg
   KEGG R00529; MetaNetX MNXR104240

43. Thymidylate Synthase (TMDS), EC 2.1.1.45
   dUMP + 5,10-Methylenetetrahydrofolate -> 7,8-Dihydrofolate + dTMP  (cytosol)
   KEGG R02101; MetaNetX MNXR104889

44. DTMP Kinase (DTMPK), EC 2.7.4.12, 2.7.4.13, 2.7.4.9
   ATP + dTMP -> ADP + dTDP  (cytosol)
   Genes: CCO69_RS00525 or tmk
   Rhea 13520; KEGG R02094; MetaNetX MNXR97804

45. adenylate kinase (dTTP) (ADK10)
   AMP + dTTP <-> ADP + dTDP  (cytosol)
   Genes: 887299.3.600_17.peg

46. Nucleoside-Diphosphate Kinase (ATP:dTDP) (NDPK4), EC 2.7.4.6
   ATP + dTDP <-> ADP + dTTP  (cytosol)
   Genes: CCO69_RS06570 or ndk
   Rhea 27685; KEGG R02093; MetaNetX MNXR101937

47. UMP Kinase (UMPK), EC 2.7.4.14, 2.7.4.22, 2.7.4.4
   ATP + UMP <-> ADP + UDP  (cytosol)
   Genes: (WP_002781658.1 or CCO69_RS05660) or (gmk or CCO69_RS07625)
   KEGG R00158; MetaNetX MNXR105118

48. Guanosine Aminohydrolase (r1384), EC 3.5.4.15
   Guanosine + H2O + H+ <-> Ammonium + xanthosine  (cytosol)
   Genes: CCO69_RS07740
   KEGG R02145; MetaNetX MNXR105466

Genes: 887299.3.600_17.peg, CCO69_RS05660, WP_002781658.1, CCO69_RS04215, WP_002822793.1, 887299.3.291.peg, CCO69_RS03260, CCO69_RS00435, CCO69_RS05765, FOC43_RS04240, CCO69_RS01855, dcd, CCO69_RS07625, gmk, CCO69_RS00525, tmk, FOC43_RS07225, 887299.3.42_17.peg, 887299.3.1319_19.peg, CCO69_RS06570, ndk, 887299.3.413_16.peg, CCO69_RS05415, CCO69_RS04840, CCO69_RS00420, 887299.3.1179_11.peg, 887299.3.1180_4.peg, CCO69_RS07740